Glyoxylate and dicarboxylate metabolism in Escherichia coli 2848050
Subsystem of AGORA2 Escherichia coli 2848050, a genome-scale metabolic model of Escherichia coli 2848050, version 2.01. It holds 17 reactions and 36 genes.

reaction | equation | compartment | EC | gene rule | PMID
2H3OGL: 2-Hydroxy-3-oxoadipate glyoxylate-lyase (carboxylating) | 2-Hydroxy-3-oxoadipate + CO2 <=> 2-Oxoglutarate + glyoxylate + H+ | cytosol | - | EC2848050_RS12380 | -
GLXCL: glyoxalate carboligase | 2 glyoxylate + H+ => 2-Hydroxy-3-oxopropanoate + CO2 | cytosol | 4.1.1.47 | EC2848050_RS02910 or WP_001716265.1 | -
HPYRI: hydroxypyruvate isomerase | 3-hydroxypyruvate <=> 2-Hydroxy-3-oxopropanoate | cytosol | 5.3.1.22 | EC2848050_RS15400 or WP_000943560.1 or EC2848050_RS02915 | -
TRSAR: tartronate semialdehyde reductase irreversible | 2-Hydroxy-3-oxopropanoate + H+ + NADH => D-glycerate + NAD+ | cytosol | - | (EC2848050_RS02920 or WP_000765839.1 or WP_001303675.1 or EC2848050_RS17635) or (EC2848050_RS02920 or EC2848050_RS17635 or WP_000765839.1 or WP_001303675.1) | -
GLYCK2: Glycerate Kinase | ATP + D-glycerate => D-Glycerate 2-phosphate + ADP + H+ | cytosol | 2.7.1.165, 2.7.1.31 | EC2848050_RS09105 or WP_000789751.1 or EC2848050_RS13645 | -
TRSARry: tartronate semialdehyde reductase, NADP | 2-Hydroxy-3-oxopropanoate + H+ + NADPH <=> D-glycerate + NADP+ | cytosol | 1.1.1.60 | (EC2848050_RS17635 or WP_001303675.1 or WP_000765839.1 or EC2848050_RS02920) or (WP_001303675.1 or WP_000765839.1 or EC2848050_RS17635 or EC2848050_RS02920) | -
GLXO1: Glyoxylate Oxidase | glyoxylate + H2O + NAD+ => 2 H+ + NADH + oxalate(2-) | cytosol | - | WP_000153502.1 or WP_001497552.1 or WP_001717019.1 | -
FORMCOAT: Formyl-CoA transferase | formyl-CoA(4-) + H+ + oxalate(2-) => Formate + oxalyl-CoA | cytosol | 2.8.3.16 | WP_024169450.1 | -
FDH: Formate Dehydrogenase | Formate + NAD+ => CO2 + NADH | cytosol | 1.2.1.2 | EC2848050_RS08155 or (EC2848050_RS08145 or EC2848050_RS08140) or EC2848050_RS08150 or EC2848050_RS08325 or (EC2848050_RS21600 or EC2848050_RS21595) or EC2848050_RS21585 or EC2848050_RS21590 or EC2848050_RS21605 | -
GLXS: Glyoxylate synthase, reversible | CoA + H+ + L-malate <=> Acetyl-CoA + glyoxylate + H2O | cytosol | 2.3.3.9 | 1116127.3.4358_44.peg | -
GCALDDr: Glycolaldehyde dehydrogenase | glycolaldehyde + H2O + NAD+ <=> glycolate + 2 H+ + NADH | cytosol | 1.2.1.21 | EC2848050_RS07950 | -
LCARS: lacaldehyde reductase (S-propane-1,2-diol forming) | H+ + (S)-lactaldehyde + NADH <=> (S)-propane-1,2-diol + NAD+ | cytosol | 1.1.1.77 | (EC2848050_RS15690 or WP_001716881.1) or (EC2848050_RS15690 or WP_001716881.1) | -
PGLYCP: Phosphoglycolate Phosphatase | 2-phosphonatoglycolate(3-) + H2O => glycolate + phosphate | cytosol | 3.1.3.18 | EC2848050_RS18780 or WP_001031729.1 | -
TARCGLYLi: (R,R)-tartrate carboxy-lyase (D-glycerate-forming), irreversible | H+ + L-tartrate => CO2 + D-glycerate | cytosol | - | EC2848050_RS09935 and EC2848050_RS09935 | -
TARTD: L(+)-tartrate dehydratase | L-tartrate => H2O + Oxaloacetate | cytosol | 4.2.1.32 | EC2848050_RS17310 or EC2848050_RS17305 | -
TARTRDH: tartrate dehydrogenase | NAD+ + L-tartrate <=> H+ + NADH + Oxaloglycolate | cytosol | 1.1.1.93 | (EC2848050_RS09935 and EC2848050_RS09935) or EC2848050_RS09935 | -
TARTRDH2: meso-Tartaric acid:NAD+ oxidoreductase | NAD+ + meso-Tartrate <=> H+ + NADH + Oxaloglycolate | cytosol | 1.1.1.93 | (EC2848050_RS09935 and EC2848050_RS09935) or EC2848050_RS09935 | -